Pathway: Fatty acid metabolism - Mycobacterium avium 104
KEGG pathway mav01212
Organism: Mycobacterium avium 104 (Prokaryotes > Bacteria > Actinomycetota > Mycobacterium)
The steps and any description are KEGG's general ones. This genome's genes are matched to them by orthology.
Class: Pathway map

Fatty acid biosynthesis, elongation (module M00083, complete in this genome):
1. Acetyl-[acyl-carrier protein] + Malonyl-[acyl-carrier protein] => Acetoacetyl-[acp]. Acetyl-[acyl-carrier protein] + Malonyl-[acyl-carrier protein] <=> Acetoacetyl-[acp] + CO2 + Acyl-carrier protein (R04355, EC 2.3.1.-). Catalysed by fatty acid synthase, bacteria type: MAV_1650.
2. Acetoacetyl-[acp] => (3R)-3-Hydroxybutanoyl-[acyl-carrier protein]. (3R)-3-Hydroxybutanoyl-[acyl-carrier protein] + NADP+ <=> Acetoacetyl-[acp] + NADPH + H+ (R04533, EC 1.1.1.100, 2.3.1.-). Catalysed by 3-oxoacyl-[acyl-carrier protein] reductase: MAV_0894, MAV_1572, MAV_1587, MAV_1809, MAV_2438, MAV_2549, MAV_2709, MAV_2962, MAV_3027, MAV_3101, MAV_4175, MAV_4916, MAV_5088, MAV_5255; fatty acid synthase, bacteria type: MAV_1650.
3. (3R)-3-Hydroxybutanoyl-[acyl-carrier protein] => But-2-enoyl-[acyl-carrier protein]. (3R)-3-Hydroxybutanoyl-[acyl-carrier protein] <=> But-2-enoyl-[acyl-carrier protein] + H2O (R04428, EC 2.3.1.-). Catalysed by fatty acid synthase, bacteria type: MAV_1650.
4. But-2-enoyl-[acyl-carrier protein] => Butyryl-[acp]. Butyryl-[acp] + NAD+ <=> But-2-enoyl-[acyl-carrier protein] + NADH + H+ (R04429, EC 1.3.1.9, 2.3.1.-). Catalysed by enoyl-[acyl-carrier protein] reductase II: MAV_2769; fatty acid synthase, bacteria type: MAV_1650.
5. Butyryl-[acp] + Malonyl-[acyl-carrier protein] => 3-Oxohexanoyl-[acp]. Butyryl-[acp] + Malonyl-[acyl-carrier protein] <=> 3-Oxohexanoyl-[acp] + CO2 + Acyl-carrier protein (R04952, EC 2.3.1.-). Catalysed by fatty acid synthase, bacteria type: MAV_1650.
6. 3-Oxohexanoyl-[acp] => (3R)-3-Hydroxyhexanoyl-[acyl-carrier protein]. (3R)-3-Hydroxyhexanoyl-[acyl-carrier protein] + NADP+ <=> 3-Oxohexanoyl-[acp] + NADPH + H+ (R04953, EC 1.1.1.100, 2.3.1.-). Catalysed by 3-oxoacyl-[acyl-carrier protein] reductase: MAV_0894, MAV_1572, MAV_1587, MAV_1809, MAV_2438, MAV_2549, MAV_2709, MAV_2962, MAV_3027, MAV_3101, MAV_4175, MAV_4916, MAV_5088, MAV_5255; fatty acid synthase, bacteria type: MAV_1650.
7. (3R)-3-Hydroxyhexanoyl-[acyl-carrier protein] => trans-Hex-2-enoyl-[acp]. (3R)-3-Hydroxyhexanoyl-[acyl-carrier protein] <=> trans-Hex-2-enoyl-[acp] + H2O (R04954, EC 2.3.1.-). Catalysed by fatty acid synthase, bacteria type: MAV_1650.
8. trans-Hex-2-enoyl-[acp] => Hexanoyl-[acp]. Hexanoyl-[acp] + NAD+ <=> trans-Hex-2-enoyl-[acp] + NADH + H+ (R04955, EC 1.3.1.9, 2.3.1.-). Catalysed by enoyl-[acyl-carrier protein] reductase II: MAV_2769; fatty acid synthase, bacteria type: MAV_1650.
9. Hexanoyl-[acp] + Malonyl-[acyl-carrier protein] => 3-Oxooctanoyl-[acp]. Hexanoyl-[acp] + Malonyl-[acyl-carrier protein] <=> 3-Oxooctanoyl-[acp] + CO2 + Acyl-carrier protein (R04957, EC 2.3.1.-). Catalysed by fatty acid synthase, bacteria type: MAV_1650.
10. 3-Oxooctanoyl-[acp] => (3R)-3-Hydroxyoctanoyl-[acyl-carrier protein]. (3R)-3-Hydroxyoctanoyl-[acyl-carrier protein] + NADP+ <=> 3-Oxooctanoyl-[acp] + NADPH + H+ (R04536, EC 1.1.1.100, 2.3.1.-). Catalysed by 3-oxoacyl-[acyl-carrier protein] reductase: MAV_0894, MAV_1572, MAV_1587, MAV_1809, MAV_2438, MAV_2549, MAV_2709, MAV_2962, MAV_3027, MAV_3101, MAV_4175, MAV_4916, MAV_5088, MAV_5255; fatty acid synthase, bacteria type: MAV_1650.
11. (3R)-3-Hydroxyoctanoyl-[acyl-carrier protein] => trans-Oct-2-enoyl-[acp]. (3R)-3-Hydroxyoctanoyl-[acyl-carrier protein] <=> trans-Oct-2-enoyl-[acp] + H2O (R04537, EC 2.3.1.-). Catalysed by fatty acid synthase, bacteria type: MAV_1650.
12. trans-Oct-2-enoyl-[acp] => Octanoyl-[acp]. Octanoyl-[acp] + NAD+ <=> trans-Oct-2-enoyl-[acp] + NADH + H+ (R04958, EC 1.3.1.9, 2.3.1.-). Catalysed by enoyl-[acyl-carrier protein] reductase II: MAV_2769; fatty acid synthase, bacteria type: MAV_1650.
13. Octanoyl-[acp] + Malonyl-[acyl-carrier protein] => 3-Oxodecanoyl-[acp]. Octanoyl-[acp] + Malonyl-[acyl-carrier protein] <=> 3-Oxodecanoyl-[acp] + CO2 + Acyl-carrier protein (R04960, EC 2.3.1.-). Catalysed by fatty acid synthase, bacteria type: MAV_1650.
14. 3-Oxodecanoyl-[acp] => (3R)-3-Hydroxydecanoyl-[acyl-carrier protein]. (3R)-3-Hydroxydecanoyl-[acyl-carrier protein] + NADP+ <=> 3-Oxodecanoyl-[acp] + NADPH (R04534, EC 1.1.1.100, 2.3.1.-). Catalysed by 3-oxoacyl-[acyl-carrier protein] reductase: MAV_0894, MAV_1572, MAV_1587, MAV_1809, MAV_2438, MAV_2549, MAV_2709, MAV_2962, MAV_3027, MAV_3101, MAV_4175, MAV_4916, MAV_5088, MAV_5255; fatty acid synthase, bacteria type: MAV_1650.
15. (3R)-3-Hydroxydecanoyl-[acyl-carrier protein] => trans-Dec-2-enoyl-[acp]. (3R)-3-Hydroxydecanoyl-[acyl-carrier protein] <=> trans-Dec-2-enoyl-[acp] + H2O (R04535, EC 2.3.1.-). Catalysed by fatty acid synthase, bacteria type: MAV_1650.
16. trans-Dec-2-enoyl-[acp] => Decanoyl-[acp]. Decanoyl-[acp] + NAD+ <=> trans-Dec-2-enoyl-[acp] + NADH + H+ (R04961, EC 1.3.1.9, 2.3.1.-). Catalysed by enoyl-[acyl-carrier protein] reductase II: MAV_2769; fatty acid synthase, bacteria type: MAV_1650.
17. Decanoyl-[acp] + Malonyl-[acyl-carrier protein] => 3-Oxododecanoyl-[acp]. Decanoyl-[acp] + Malonyl-[acyl-carrier protein] <=> 3-Oxododecanoyl-[acp] + CO2 + Acyl-carrier protein (R04963, EC 2.3.1.-). Catalysed by fatty acid synthase, bacteria type: MAV_1650.
18. 3-Oxododecanoyl-[acp] => (3R)-3-Hydroxydodecanoyl-[acyl-carrier protein]. (3R)-3-Hydroxydodecanoyl-[acyl-carrier protein] + NADP+ <=> 3-Oxododecanoyl-[acp] + NADPH + H+ (R04964, EC 1.1.1.100, 2.3.1.-). Catalysed by 3-oxoacyl-[acyl-carrier protein] reductase: MAV_0894, MAV_1572, MAV_1587, MAV_1809, MAV_2438, MAV_2549, MAV_2709, MAV_2962, MAV_3027, MAV_3101, MAV_4175, MAV_4916, MAV_5088, MAV_5255; fatty acid synthase, bacteria type: MAV_1650.
19. (3R)-3-Hydroxydodecanoyl-[acyl-carrier protein] => trans-Dodec-2-enoyl-[acp]. (3R)-3-Hydroxydodecanoyl-[acyl-carrier protein] <=> trans-Dodec-2-enoyl-[acp] + H2O (R04965, EC 2.3.1.-). Catalysed by fatty acid synthase, bacteria type: MAV_1650.
20. trans-Dodec-2-enoyl-[acp] => Dodecanoyl-[acyl-carrier protein]. Dodecanoyl-[acyl-carrier protein] + NAD+ <=> trans-Dodec-2-enoyl-[acp] + NADH + H+ (R04724, EC 1.3.1.9, 2.3.1.-). Catalysed by enoyl-[acyl-carrier protein] reductase II: MAV_2769; fatty acid synthase, bacteria type: MAV_1650.
21. Dodecanoyl-[acyl-carrier protein] + Malonyl-[acyl-carrier protein] => 3-Oxotetradecanoyl-[acp]. Dodecanoyl-[acyl-carrier protein] + Malonyl-[acyl-carrier protein] <=> 3-Oxotetradecanoyl-[acp] + CO2 + Acyl-carrier protein (R04726, EC 2.3.1.-). Catalysed by fatty acid synthase, bacteria type: MAV_1650.
22. 3-Oxotetradecanoyl-[acp] => (3R)-3-Hydroxytetradecanoyl-[acyl-carrier protein]. (3R)-3-Hydroxytetradecanoyl-[acyl-carrier protein] + NADP+ <=> 3-Oxotetradecanoyl-[acp] + NADPH + H+ (R04566, EC 1.1.1.100, 2.3.1.-). Catalysed by 3-oxoacyl-[acyl-carrier protein] reductase: MAV_0894, MAV_1572, MAV_1587, MAV_1809, MAV_2438, MAV_2549, MAV_2709, MAV_2962, MAV_3027, MAV_3101, MAV_4175, MAV_4916, MAV_5088, MAV_5255; fatty acid synthase, bacteria type: MAV_1650.
23. (3R)-3-Hydroxytetradecanoyl-[acyl-carrier protein] => trans-Tetradec-2-enoyl-[acp]. (3R)-3-Hydroxytetradecanoyl-[acyl-carrier protein] <=> trans-Tetradec-2-enoyl-[acp] + H2O (R04568, EC 2.3.1.-). Catalysed by fatty acid synthase, bacteria type: MAV_1650.
24. trans-Tetradec-2-enoyl-[acp] => Tetradecanoyl-[acp]. Tetradecanoyl-[acp] + NAD+ <=> trans-Tetradec-2-enoyl-[acp] + NADH + H+ (R04966, EC 1.3.1.9, 2.3.1.-). Catalysed by enoyl-[acyl-carrier protein] reductase II: MAV_2769; fatty acid synthase, bacteria type: MAV_1650.
25. Tetradecanoyl-[acp] + Malonyl-[acyl-carrier protein] => 3-Oxohexadecanoyl-[acp]. Tetradecanoyl-[acp] + Malonyl-[acyl-carrier protein] <=> 3-Oxohexadecanoyl-[acp] + CO2 + Acyl-carrier protein (R04968, EC 2.3.1.-). Catalysed by fatty acid synthase, bacteria type: MAV_1650.
26. 3-Oxohexadecanoyl-[acp] => (3R)-3-Hydroxypalmitoyl-[acyl-carrier protein]. (3R)-3-Hydroxypalmitoyl-[acyl-carrier protein] + NADP+ <=> 3-Oxohexadecanoyl-[acp] + NADPH + H+ (R04543, EC 1.1.1.100, 2.3.1.-). Catalysed by 3-oxoacyl-[acyl-carrier protein] reductase: MAV_0894, MAV_1572, MAV_1587, MAV_1809, MAV_2438, MAV_2549, MAV_2709, MAV_2962, MAV_3027, MAV_3101, MAV_4175, MAV_4916, MAV_5088, MAV_5255; fatty acid synthase, bacteria type: MAV_1650.
27. (3R)-3-Hydroxypalmitoyl-[acyl-carrier protein] => trans-Hexadec-2-enoyl-[acp]. (3R)-3-Hydroxypalmitoyl-[acyl-carrier protein] <=> trans-Hexadec-2-enoyl-[acp] + H2O (R04544, EC 2.3.1.-). Catalysed by fatty acid synthase, bacteria type: MAV_1650.
28. trans-Hexadec-2-enoyl-[acp] => Hexadecanoyl-[acp]. Hexadecanoyl-[acp] + NAD+ <=> trans-Hexadec-2-enoyl-[acp] + NADH + H+ (R04969, EC 1.3.1.9, 2.3.1.-). Catalysed by enoyl-[acyl-carrier protein] reductase II: MAV_2769; fatty acid synthase, bacteria type: MAV_1650.

beta-Oxidation (module M00087, complete in this genome):
1. Palmitoyl-CoA => trans-Hexadec-2-enoyl-CoA. Palmitoyl-CoA + FAD <=> trans-Hexadec-2-enoyl-CoA + FADH2 (R01279, EC 1.3.3.6, 1.3.8.7, 1.3.8.8). Catalysed by acyl-CoA oxidase: MAV_2078; acyl-CoA dehydrogenase: MAV_0039, MAV_1091, MAV_1813, MAV_1896, MAV_2553, MAV_2606, MAV_2703, MAV_3944, MAV_4019, MAV_4027, MAV_4939, MAV_5144, MAV_5173; long-chain-acyl-CoA dehydrogenase: MAV_1883, MAV_2600, MAV_3616, MAV_4768.
2. trans-Hexadec-2-enoyl-CoA <=> (S)-3-Hydroxyhexadecanoyl-CoA. (S)-3-Hydroxyhexadecanoyl-CoA <=> trans-Hexadec-2-enoyl-CoA + H2O (R04738, EC 4.2.1.17). Catalysed by enoyl-CoA hydratase: MAV_1195, MAV_1678, MAV_3307, MAV_3904; 3-hydroxyacyl-CoA dehydrogenase / enoyl-CoA hydratase / 3-hydroxybutyryl-CoA epimerase: MAV_0981, MAV_2701.
3. (S)-3-Hydroxyhexadecanoyl-CoA <=> 3-Oxopalmitoyl-CoA. (S)-3-Hydroxyhexadecanoyl-CoA + NAD+ <=> 3-Oxopalmitoyl-CoA + NADH + H+ (R04737, EC 1.1.1.35). Catalysed by 3-hydroxyacyl-CoA dehydrogenase / enoyl-CoA hydratase / 3-hydroxybutyryl-CoA epimerase: MAV_0981, MAV_2701.
4. 3-Oxopalmitoyl-CoA <=> Tetradecanoyl-CoA + Acetyl-CoA. Tetradecanoyl-CoA + Acetyl-CoA <=> CoA + 3-Oxopalmitoyl-CoA (R03991, EC 2.3.1.16). Catalysed by acetyl-CoA acyltransferase: MAV_0604, MAV_0615, MAV_1863, MAV_2127, MAV_5069, MAV_0909, MAV_1276, MAV_3681, MAV_4185.
5. Tetradecanoyl-CoA => trans-Tetradec-2-enoyl-CoA. Tetradecanoyl-CoA + FAD <=> trans-Tetradec-2-enoyl-CoA + FADH2 (R03990, EC 1.3.3.6, 1.3.8.7, 1.3.8.8). Catalysed by acyl-CoA oxidase: MAV_2078; acyl-CoA dehydrogenase: MAV_0039, MAV_1091, MAV_1813, MAV_1896, MAV_2553, MAV_2606, MAV_2703, MAV_3944, MAV_4019, MAV_4027, MAV_4939, MAV_5144, MAV_5173; long-chain-acyl-CoA dehydrogenase: MAV_1883, MAV_2600, MAV_3616, MAV_4768.
6. trans-Tetradec-2-enoyl-CoA <=> (S)-3-Hydroxytetradecanoyl-CoA. (S)-3-Hydroxytetradecanoyl-CoA <=> trans-Tetradec-2-enoyl-CoA + H2O (R04740, EC 4.2.1.17). Catalysed by enoyl-CoA hydratase: MAV_1195, MAV_1678, MAV_3307, MAV_3904; 3-hydroxyacyl-CoA dehydrogenase / enoyl-CoA hydratase / 3-hydroxybutyryl-CoA epimerase: MAV_0981, MAV_2701.
7. (S)-3-Hydroxytetradecanoyl-CoA <=> 3-Oxotetradecanoyl-CoA. (S)-3-Hydroxytetradecanoyl-CoA + NAD+ <=> 3-Oxotetradecanoyl-CoA + NADH (R04739, EC 1.1.1.35). Catalysed by 3-hydroxyacyl-CoA dehydrogenase / enoyl-CoA hydratase / 3-hydroxybutyryl-CoA epimerase: MAV_0981, MAV_2701.
8. 3-Oxotetradecanoyl-CoA <=> Lauroyl-CoA + Acetyl-CoA. Lauroyl-CoA + Acetyl-CoA <=> CoA + 3-Oxotetradecanoyl-CoA (R03858, EC 2.3.1.16). Catalysed by acetyl-CoA acyltransferase: MAV_0604, MAV_0615, MAV_1863, MAV_2127, MAV_5069, MAV_0909, MAV_1276, MAV_3681, MAV_4185.
9. Lauroyl-CoA => 2-trans-Dodecenoyl-CoA. Lauroyl-CoA + FAD <=> 2-trans-Dodecenoyl-CoA + FADH2 (R03857, EC 1.3.3.6, 1.3.8.7, 1.3.8.8). Catalysed by acyl-CoA oxidase: MAV_2078; acyl-CoA dehydrogenase: MAV_0039, MAV_1091, MAV_1813, MAV_1896, MAV_2553, MAV_2606, MAV_2703, MAV_3944, MAV_4019, MAV_4027, MAV_4939, MAV_5144, MAV_5173; long-chain-acyl-CoA dehydrogenase: MAV_1883, MAV_2600, MAV_3616, MAV_4768.
10. 2-trans-Dodecenoyl-CoA <=> (S)-3-Hydroxydodecanoyl-CoA. (S)-3-Hydroxydodecanoyl-CoA <=> 2-trans-Dodecenoyl-CoA + H2O (R04170, EC 4.2.1.17). Catalysed by enoyl-CoA hydratase: MAV_1195, MAV_1678, MAV_3307, MAV_3904; 3-hydroxyacyl-CoA dehydrogenase / enoyl-CoA hydratase / 3-hydroxybutyryl-CoA epimerase: MAV_0981, MAV_2701.
11. (S)-3-Hydroxydodecanoyl-CoA <=> 3-Oxododecanoyl-CoA. (S)-3-Hydroxydodecanoyl-CoA + NAD+ <=> 3-Oxododecanoyl-CoA + NADH + H+ (R04741, EC 1.1.1.35). Catalysed by 3-hydroxyacyl-CoA dehydrogenase / enoyl-CoA hydratase / 3-hydroxybutyryl-CoA epimerase: MAV_0981, MAV_2701.
12. 3-Oxododecanoyl-CoA <=> Decanoyl-CoA + Acetyl-CoA. Decanoyl-CoA + Acetyl-CoA <=> CoA + 3-Oxododecanoyl-CoA (R04742, EC 2.3.1.16). Catalysed by acetyl-CoA acyltransferase: MAV_0604, MAV_0615, MAV_1863, MAV_2127, MAV_5069, MAV_0909, MAV_1276, MAV_3681, MAV_4185.
13. Decanoyl-CoA => trans-Dec-2-enoyl-CoA. Decanoyl-CoA + FAD <=> trans-Dec-2-enoyl-CoA + FADH2 (R04754, EC 1.3.3.6, 1.3.8.7, 1.3.8.8). Catalysed by acyl-CoA oxidase: MAV_2078; acyl-CoA dehydrogenase: MAV_0039, MAV_1091, MAV_1813, MAV_1896, MAV_2553, MAV_2606, MAV_2703, MAV_3944, MAV_4019, MAV_4027, MAV_4939, MAV_5144, MAV_5173; long-chain-acyl-CoA dehydrogenase: MAV_1883, MAV_2600, MAV_3616, MAV_4768.
14. trans-Dec-2-enoyl-CoA <=> (S)-Hydroxydecanoyl-CoA. (S)-Hydroxydecanoyl-CoA <=> trans-Dec-2-enoyl-CoA + H2O (R04744, EC 4.2.1.17). Catalysed by enoyl-CoA hydratase: MAV_1195, MAV_1678, MAV_3307, MAV_3904; 3-hydroxyacyl-CoA dehydrogenase / enoyl-CoA hydratase / 3-hydroxybutyryl-CoA epimerase: MAV_0981, MAV_2701.
15. (S)-Hydroxydecanoyl-CoA <=> 3-Oxodecanoyl-CoA. Reaction R04743. No gene is listed for this step.
16. 3-Oxodecanoyl-CoA <=> Octanoyl-CoA + Acetyl-CoA. Octanoyl-CoA + Acetyl-CoA <=> CoA + 3-Oxodecanoyl-CoA (R03778, EC 2.3.1.16). Catalysed by acetyl-CoA acyltransferase: MAV_0604, MAV_0615, MAV_1863, MAV_2127, MAV_5069, MAV_0909, MAV_1276, MAV_3681, MAV_4185.
17. Octanoyl-CoA => trans-Oct-2-enoyl-CoA. Octanoyl-CoA + FAD <=> trans-Oct-2-enoyl-CoA + FADH2 (R03777, EC 1.3.3.6, 1.3.8.7, 1.3.8.8). Catalysed by acyl-CoA oxidase: MAV_2078; acyl-CoA dehydrogenase: MAV_0039, MAV_1091, MAV_1813, MAV_1896, MAV_2553, MAV_2606, MAV_2703, MAV_3944, MAV_4019, MAV_4027, MAV_4939, MAV_5144, MAV_5173; long-chain-acyl-CoA dehydrogenase: MAV_1883, MAV_2600, MAV_3616, MAV_4768.
18. trans-Oct-2-enoyl-CoA <=> (S)-3-Hydroxyoctanoyl-CoA. (S)-3-Hydroxyoctanoyl-CoA <=> trans-Oct-2-enoyl-CoA + H2O (R04746, EC 4.2.1.17). Catalysed by enoyl-CoA hydratase: MAV_1195, MAV_1678, MAV_3307, MAV_3904; 3-hydroxyacyl-CoA dehydrogenase / enoyl-CoA hydratase / 3-hydroxybutyryl-CoA epimerase: MAV_0981, MAV_2701.
19. (S)-3-Hydroxyoctanoyl-CoA <=> 3-Oxooctanoyl-CoA. (S)-3-Hydroxyoctanoyl-CoA + NAD+ <=> 3-Oxooctanoyl-CoA + NADH + H+ (R04745, EC 1.1.1.35). Catalysed by 3-hydroxyacyl-CoA dehydrogenase / enoyl-CoA hydratase / 3-hydroxybutyryl-CoA epimerase: MAV_0981, MAV_2701.
20. 3-Oxooctanoyl-CoA <=> Hexanoyl-CoA + Acetyl-CoA. Hexanoyl-CoA + Acetyl-CoA <=> CoA + 3-Oxooctanoyl-CoA (R04747, EC 2.3.1.16). Catalysed by acetyl-CoA acyltransferase: MAV_0604, MAV_0615, MAV_1863, MAV_2127, MAV_5069, MAV_0909, MAV_1276, MAV_3681, MAV_4185.
21. Hexanoyl-CoA => trans-Hex-2-enoyl-CoA. Hexanoyl-CoA + FAD <=> trans-Hex-2-enoyl-CoA + FADH2 (R04751, EC 1.3.3.6, 1.3.8.7, 1.3.8.8). Catalysed by acyl-CoA oxidase: MAV_2078; acyl-CoA dehydrogenase: MAV_0039, MAV_1091, MAV_1813, MAV_1896, MAV_2553, MAV_2606, MAV_2703, MAV_3944, MAV_4019, MAV_4027, MAV_4939, MAV_5144, MAV_5173; long-chain-acyl-CoA dehydrogenase: MAV_1883, MAV_2600, MAV_3616, MAV_4768.
22. trans-Hex-2-enoyl-CoA <=> (S)-Hydroxyhexanoyl-CoA. (S)-Hydroxyhexanoyl-CoA <=> trans-Hex-2-enoyl-CoA + H2O (R04749, EC 4.2.1.17). Catalysed by enoyl-CoA hydratase: MAV_1195, MAV_1678, MAV_3307, MAV_3904; 3-hydroxyacyl-CoA dehydrogenase / enoyl-CoA hydratase / 3-hydroxybutyryl-CoA epimerase: MAV_0981, MAV_2701.
23. (S)-Hydroxyhexanoyl-CoA <=> 3-Oxohexanoyl-CoA. (S)-Hydroxyhexanoyl-CoA + NAD+ <=> 3-Oxohexanoyl-CoA + NADH + H+ (R04748, EC 1.1.1.35). Catalysed by 3-hydroxyacyl-CoA dehydrogenase / enoyl-CoA hydratase / 3-hydroxybutyryl-CoA epimerase: MAV_0981, MAV_2701.
24. 3-Oxohexanoyl-CoA <=> Butanoyl-CoA + Acetyl-CoA. Acetyl-CoA + Butanoyl-CoA <=> CoA + 3-Oxohexanoyl-CoA (R01177, EC 2.3.1.16, 2.3.1.9). Catalysed by acetyl-CoA C-acetyltransferase: MAV_0604, MAV_0615, MAV_0636, MAV_0980, MAV_1076, MAV_1198, MAV_1544, MAV_1573, MAV_1596, MAV_1817, MAV_1842, MAV_1863, MAV_2127, MAV_2557, MAV_2584, MAV_2702, MAV_2851, MAV_4915, MAV_5069, MAV_5079, MAV_5081; acetyl-CoA acyltransferase: MAV_0604, MAV_0615, MAV_1863, MAV_2127, MAV_5069, MAV_0909, MAV_1276, MAV_3681, MAV_4185.
25. Butanoyl-CoA <=> Crotonoyl-CoA. Butanoyl-CoA + FAD <=> FADH2 + Crotonoyl-CoA (R01175, EC 1.3.3.6, 1.3.8.7). Catalysed by acyl-CoA oxidase: MAV_2078; acyl-CoA dehydrogenase: MAV_0039, MAV_1091, MAV_1813, MAV_1896, MAV_2553, MAV_2606, MAV_2703, MAV_3944, MAV_4019, MAV_4027, MAV_4939, MAV_5144, MAV_5173.
26. Crotonoyl-CoA <=> (S)-3-Hydroxybutanoyl-CoA. (S)-3-Hydroxybutanoyl-CoA <=> Crotonoyl-CoA + H2O (R03026, EC 4.2.1.17). Catalysed by enoyl-CoA hydratase: MAV_1195, MAV_1678, MAV_3307, MAV_3904; 3-hydroxyacyl-CoA dehydrogenase / enoyl-CoA hydratase / 3-hydroxybutyryl-CoA epimerase: MAV_0981, MAV_2701.
27. (S)-3-Hydroxybutanoyl-CoA <=> Acetoacetyl-CoA. (S)-3-Hydroxybutanoyl-CoA + NAD+ <=> Acetoacetyl-CoA + NADH + H+ (R01975, EC 1.1.1.35). Catalysed by 3-hydroxyacyl-CoA dehydrogenase / enoyl-CoA hydratase / 3-hydroxybutyryl-CoA epimerase: MAV_0981, MAV_2701.
28. Acetoacetyl-CoA <=> Acetyl-CoA. 2 Acetyl-CoA <=> CoA + Acetoacetyl-CoA (R00238, EC 2.3.1.16, 2.3.1.9). Catalysed by acetyl-CoA C-acetyltransferase: MAV_0604, MAV_0615, MAV_0636, MAV_0980, MAV_1076, MAV_1198, MAV_1544, MAV_1573, MAV_1596, MAV_1817, MAV_1842, MAV_1863, MAV_2127, MAV_2557, MAV_2584, MAV_2702, MAV_2851, MAV_4915, MAV_5069, MAV_5079, MAV_5081; acetyl-CoA acyltransferase: MAV_0604, MAV_0615, MAV_1863, MAV_2127, MAV_5069, MAV_0909, MAV_1276, MAV_3681, MAV_4185.

Fatty acid biosynthesis, initiation (module M00082, complete in this genome):
1. Acetyl-CoA => Malonyl-CoA. ATP + Acetyl-CoA + HCO3- <=> ADP + Orthophosphate + Malonyl-CoA (R00742, EC 6.4.1.2). Catalysed by acetyl-CoA carboxylase biotin carboxyl carrier protein: MAV_4169; acetyl-CoA/propionyl-CoA/long-chain acyl-CoA carboxylase, biotin carboxylase, biotin carboxyl carrier protein: MAV_4255; acetyl-CoA/propionyl-CoA carboxylase carboxyl transferase subunit: MAV_2190.
2. Malonyl-CoA => Malonyl-[acyl-carrier protein]. Malonyl-CoA + Acyl-carrier protein <=> CoA + Malonyl-[acyl-carrier protein] (R01626, EC 2.3.1.39, 2.3.1.-). Catalysed by [acyl-carrier-protein] S-malonyltransferase: MAV_2194, MAV_4511; fatty acid synthase, bacteria type: MAV_1650.
3. From the substrate of step 1: Acetyl-CoA => Acetyl-[acyl-carrier protein]. Acetyl-CoA + Acyl-carrier protein <=> CoA + Acetyl-[acyl-carrier protein] (R01624, EC 2.3.1.-). Catalysed by fatty acid synthase, bacteria type: MAV_1650.
4. Acetyl-[acyl-carrier protein] + Malonyl-[acyl-carrier protein] => Acetoacetyl-[acp]. Reaction R04355 (MAV_1650), as in step 1 of module M00083.
- Alternative to steps 3-4: Acetyl-CoA + Malonyl-[acyl-carrier protein] => Acetoacetyl-[acp]. Acetyl-CoA + Malonyl-[acyl-carrier protein] <=> Acetoacetyl-[acp] + CoA + CO2 (R10707, EC 2.3.1.180). Catalysed by 3-oxoacyl-[acyl-carrier-protein] synthase III: MAV_4422.

Further reactions:
- (6Z,9Z,12Z,15Z,18Z,21Z)-Tetracosahexaenoyl-CoA => (2E,6Z,9Z,12Z,15Z,18Z,21Z)-Tetracosaheptaenoyl-CoA. (6Z,9Z,12Z,15Z,18Z,21Z)-Tetracosahexaenoyl-CoA + Oxygen <=> (2E,6Z,9Z,12Z,15Z,18Z,21Z)-Tetracosaheptaenoyl-CoA + Hydrogen peroxide (R07934, EC 1.3.3.6). Catalysed by acyl-CoA oxidase: MAV_2078.
- (6Z,9Z,12Z,15Z,18Z)-Tetracosapentaenoyl-CoA => (2E,6Z,9Z,12Z,15Z,18Z)-Tetracosahexaenoyl-CoA. (6Z,9Z,12Z,15Z,18Z)-Tetracosapentaenoyl-CoA + Oxygen <=> (2E,6Z,9Z,12Z,15Z,18Z)-Tetracosahexaenoyl-CoA + Hydrogen peroxide (R07950, EC 1.3.3.6). Catalysed by acyl-CoA oxidase: MAV_2078.
- Hexadecanoic acid => Palmitoyl-CoA. ATP + Hexadecanoic acid + CoA <=> AMP + Palmitoyl-CoA + Diphosphate (R01280, EC 6.2.1.3). Catalysed by long-chain-fatty-acid---CoA ligase: MAV_0863, MAV_1880, MAV_2307, MAV_2596, MAV_4950.
- Hexadecanoyl-[acp] => 3-Oxostearoyl-[acp]. Hexadecanoyl-[acp] + Malonyl-[acyl-carrier protein] <=> 3-Oxostearoyl-[acp] + Acyl-carrier protein + CO2 (R07762, EC 2.3.1.-). Catalysed by fatty acid synthase, bacteria type: MAV_1650.
- 3-Oxostearoyl-[acp] => (3R)-3-Hydroxyoctadecanoyl-[acyl-carrier protein]. 3-Oxostearoyl-[acp] + NADPH + H+ <=> (3R)-3-Hydroxyoctadecanoyl-[acyl-carrier protein] + NADP+ (R07763, EC 1.1.1.100, 2.3.1.-). Catalysed by 3-oxoacyl-[acyl-carrier protein] reductase: MAV_0894, MAV_1572, MAV_1587, MAV_1809, MAV_2438, MAV_2549, MAV_2709, MAV_2962, MAV_3027, MAV_3101, MAV_4175, MAV_4916, MAV_5088, MAV_5255; fatty acid synthase, bacteria type: MAV_1650.
- (3R)-3-Hydroxyoctadecanoyl-[acyl-carrier protein] => (2E)-Octadecenoyl-[acp]. (3R)-3-Hydroxyoctadecanoyl-[acyl-carrier protein] <=> (2E)-Octadecenoyl-[acp] + H2O (R07764, EC 2.3.1.-). Catalysed by fatty acid synthase, bacteria type: MAV_1650.
- (2E)-Octadecenoyl-[acp] => Octadecanoyl-[acyl-carrier protein]. (2E)-Octadecenoyl-[acp] + NADH + H+ <=> Octadecanoyl-[acyl-carrier protein] + NAD+ (R07765, EC 1.3.1.9, 2.3.1.-). Catalysed by enoyl-[acyl-carrier protein] reductase II: MAV_2769; fatty acid synthase, bacteria type: MAV_1650.
- Links Octadecanoyl-[acyl-carrier protein] and Oleoyl-[acyl-carrier protein]. Octadecanoyl-[acyl-carrier protein] + 2 Reduced ferredoxin + Oxygen + 2 H+ <=> Oleoyl-[acyl-carrier protein] + 2 Oxidized ferredoxin + 2 H2O (R03370, EC 1.14.19.2). Catalysed by acyl-[acyl-carrier protein] desaturase: MAV_0772, MAV_1793; acyl-[acyl-carrier protein] desaturase: MAV_1216.
- Hexadecanoyl-[acp] => Palmitoyl-CoA. Hexadecanoyl-[acp] + CoA <=> Palmitoyl-CoA + Acyl-carrier protein (R10700, EC 2.3.1.-). Catalysed by fatty acid synthase, bacteria type: MAV_1650.
- Links Stearoyl-CoA and Oleoyl-CoA. Stearoyl-CoA + NADPH + H+ + Oxygen <=> Oleoyl-CoA + NADP+ + 2 H2O (R12048, EC 1.14.19.-). Catalysed by NADPH-dependent stearoyl-CoA 9-desaturase: MAV_4192, MAV_5167; stearoyl-CoA 9-desaturase NADPH oxidoreductase: MAV_4193, MAV_5168.

Modules complete in this genome:
- beta-Oxidation, acyl-CoA synthesis (M00086)
- Fatty acid biosynthesis, initiation (M00082)
- Fatty acid biosynthesis, elongation (M00083)
- beta-Oxidation (M00087)
